Fructose and mannose metabolism in Lacticaseibacillus rhamnosus
Subsystem of Lactobacillus rhamnosus strain BPL15 (Tjmoutinho/Lactobacillus), a genome-scale metabolic model of Lacticaseibacillus rhamnosus. It holds 9 reactions and 17 genes.
The model file names no subsystems; reactions are grouped by the subsystem or pathway that their identifiers have in BiGG, VMH, KEGG or MetaCyc, so a group may be only a fragment of its pathway.

reaction | equation | compartment | EC | gene rule | PMID
rxn02313 | NADPH + H+ + L-Sorbose 1P ⇌ NADP + Sorbitol 6-phosphate | cytosol | 1.1.1.- | 47715__SBML_DOTwSBML_DOT__peg_._405 | -
ATP:6-deoxy-L-galactose 1-phosphotransferase | ATP + L-Fucose ⇌ ADP + H+ + L-Fucose 1-phosphate | cytosol | 2.7.1.52 | 47715__SBML_DOTwSBML_DOT__peg_._2388 | -
ATP:D-fructose 1-phosphotransferase | ATP + D-Fructose ⇌ ADP + H+ + D-fructose-1-phosphate | cytosol | 2.7.1.3 | 47715__SBML_DOTwSBML_DOT__peg_._1797 | -
ATP:D-fructose-1-phosphate 6-phosphotransferase | ATP + D-fructose-1-phosphate ⇌ ADP + H+ + D-fructose-1,6-bisphosphate | cytosol | 2.7.1.56 | ((47715__SBML_DOTwSBML_DOT__peg_._1096 or 47715__SBML_DOTwSBML_DOT__peg_._165) and 47715__SBML_DOTwSBML_DOT__peg_._2388) or 47715__SBML_DOTwSBML_DOT__peg_._178 | -
D-Fructose 1-phosphate D-glyceraldehyde-3-phosphate-lyase | D-fructose-1-phosphate ⇌ Glycerone-phosphate + D-Glyceraldehyde | cytosol | 4.1.2.13 | 47715__SBML_DOTwSBML_DOT__peg_._287 or 47715__SBML_DOTwSBML_DOT__peg_._360 or 47715__SBML_DOTwSBML_DOT__peg_._398 or 47715__SBML_DOTwSBML_DOT__peg_._630 | -
L-Rhamnulose-1-phosphate lactaldehyde-lyase | L-Rhamnulose 1-phosphate ⇌ Glycerone-phosphate + L-Lactaldehyde | cytosol | 4.1.2.19 | (47715__SBML_DOTwSBML_DOT__peg_._1078 or 47715__SBML_DOTwSBML_DOT__peg_._1782) or 47715__SBML_DOTwSBML_DOT__peg_._616 | -
L-Rhamnose ketol-isomerase | L-Rhamnose ⇌ L-Rhamnulose | cytosol | 5.3.1.14 | 47715__SBML_DOTwSBML_DOT__peg_._1077 or 47715__SBML_DOTwSBML_DOT__peg_._1077 | -
ATP:L-rhamnulose 1-phosphotransferase | ATP + L-Rhamnulose ⇌ ADP + H+ + L-Rhamnulose 1-phosphate | cytosol | 2.7.1.5 | 47715__SBML_DOTwSBML_DOT__peg_._1075 or 47715__SBML_DOTwSBML_DOT__peg_._412 | -
D-Mannose 6-phosphate 1,6-phosphomutase | D-mannose-6-phosphate ⇌ D-Mannose1-phosphate | cytosol | 5.4.2.8 | 47715__SBML_DOTwSBML_DOT__peg_._2864 | -

Genes: 47715__SBML_DOTwSBML_DOT__peg_._1096, 47715__SBML_DOTwSBML_DOT__peg_._165, 47715__SBML_DOTwSBML_DOT__peg_._2388, 47715__SBML_DOTwSBML_DOT__peg_._178, 47715__SBML_DOTwSBML_DOT__peg_._1075, 47715__SBML_DOTwSBML_DOT__peg_._412, 47715__SBML_DOTwSBML_DOT__peg_._405, 47715__SBML_DOTwSBML_DOT__peg_._1797, 47715__SBML_DOTwSBML_DOT__peg_._287, 47715__SBML_DOTwSBML_DOT__peg_._360, 47715__SBML_DOTwSBML_DOT__peg_._398, 47715__SBML_DOTwSBML_DOT__peg_._630, 47715__SBML_DOTwSBML_DOT__peg_._1077, 47715__SBML_DOTwSBML_DOT__peg_._1078, 47715__SBML_DOTwSBML_DOT__peg_._1782, 47715__SBML_DOTwSBML_DOT__peg_._616, 47715__SBML_DOTwSBML_DOT__peg_._2864